KBase model GCF_001543265.1: genome-scale metabolic model of Pseudomonas fragi

The model has 1359 reactions, 1201 metabolites and 1039 genes. Metabolites by compartment: cytosol 1070, extracellular space 131.
The model file names no subsystems; reactions are grouped by the subsystem or pathway that their identifiers have in BiGG, VMH, KEGG or MetaCyc, so a group may be only a fragment of its pathway.

Subsystems (reactions, genes):
- Reactions with no subsystem: 204, 221
- Exchange and demand reactions: 134, 0
- Glycerophospholipid metabolism: 93, 19
- Transport: 86, 101
- Purine metabolism: 62, 53
- Transport, Inner Membrane: 47, 93
- Pyrimidine metabolism: 38, 37
- Porphyrin and chlorophyll metabolism: 37, 28
- Arginine and proline metabolism: 31, 34
- Fatty acid biosynthesis: 29, 25
- Glycine, serine and threonine metabolism: 26, 39
- Valine, leucine and isoleucine degradation: 24, 31
- Glycolysis / Gluconeogenesis: 20, 34
- Phenylalanine, tyrosine and tryptophan biosynthesis: 20, 24
- Fatty acid elongation: 18, 17
- Lipopolysaccharide biosynthesis: 18, 14
- Histidine metabolism: 16, 22
- Alanine, aspartate and glutamate metabolism: 16, 32
- Glyoxylate and dicarboxylate metabolism: 16, 25
- Pentose phosphate pathway: 16, 17
- Cysteine and methionine metabolism: 15, 16
- Ubiquinone and other terpenoid-quinone biosynthesis: 15, 25
- Inorganic Ion Transport and Metabolism: 13, 22
- Nicotinate and nicotinamide metabolism: 13, 13
- Vitamin B6 metabolism: 12, 9
- Pantothenate and CoA biosynthesis: 12, 9
- Folate biosynthesis: 12, 9
- Terpenoid backbone biosynthesis: 12, 7
- Pyruvate metabolism: 11, 13
- Oxidative Phosphorylation: 11, 20
- Amino sugar and nucleotide sugar metabolism: 11, 9
- Citrate cycle (TCA cycle): 10, 11
- Lipopolysaccharide Biosynthesis / Recycling: 10, 2
- Benzoate degradation: 9, 13
- Riboflavin metabolism: 9, 7
- Propanoate metabolism: 9, 11
- Lysine biosynthesis: 9, 6
- Lysine degradation: 8, 10
- Peptidoglycan biosynthesis: 7, 4
- Streptomycin biosynthesis: 7, 11
- One carbon pool by folate: 7, 5
- Valine, leucine and isoleucine biosynthesis: 7, 7
- Fatty Acid Degradation: 7, 19
- Fructose and mannose metabolism: 7, 8
- Glutathione metabolism: 6, 12
- Pentose and glucuronate interconversions: 6, 8
- Phenylalanine metabolism: 6, 14
- Thiamine metabolism: 6, 5
- Cofactor and Prosthetic Group Biosynthesis: 5, 6
- beta-Alanine metabolism: 5, 17
- Starch and sucrose metabolism: 5, 3
- Alternate Carbon Metabolism: 5, 4
- Ascorbate and aldarate metabolism: 5, 4
- Inositol phosphate metabolism: 5, 5
- Sulfur metabolism: 5, 4
- Galactose metabolism: 5, 6
- Transport, extracellular: 4, 5
- Transport, Vacuolar: 3, 5
- Transport, Outer Membrane Porin: 3, 6
- Nitrogen metabolism: 3, 5
- Citric Acid Cycle: 3, 6
- D-Glutamine and D-glutamate metabolism: 3, 3
- Naphthalene degradation: 3, 1
- Biotin metabolism: 3, 3
- Synthesis and degradation of ketone bodies: 3, 6
- Glycerolipid metabolism: 3, 14
- Cysteine Metabolism: 2, 3
- Lipid A-core biosynthesis (E. coli K-12): 2, 2
- Phosphonate and phosphinate metabolism: 2, 2
- catechol degradation to beta-ketoadipate: 2, 2
- superpathway of chorismate metabolism: 2, 3
- Taurine and hypotaurine metabolism: 2, 3
- adenosylcobalamin biosynthesis II (aerobic): 2, 1
- D-Alanine metabolism: 2, 2
- aerobic respiration I (cytochrome c): 2, 5
- long-chain fatty acid activation: 2, 5
- Biosynthesis of siderophore group nonribosomal peptides: 1, 1
- superpathway of (Kdo)2-lipid A biosynthesis: 1, 2
- (aminomethyl)phosphonate degradation: 1, 1
- Polycyclic aromatic hydrocarbon degradation: 1, 1
- Purine and Pyrimidine Biosynthesis: 1, 1
- Methane metabolism: 1, 1
- Cyanoamino acid metabolism: 1, 3
- Vitamin B12 metabolism: 1, 1
- glycerol degradation I: 1, 1
- Butirosin and neomycin biosynthesis: 1, 2
- superpathway of phospholipid biosynthesis I (bacteria): 1, 3
- Peptidoglycan Metabolism: 1, 1
- Aminobenzoate degradation: 1, 3
- Lipoic acid metabolism: 1, 1
- superoxide radicals degradation: 1, 2
- choline-O-sulfate degradation: 1, 1
- TCA cycle VII (acetate-producers): 1, 2
- Dioxin degradation: 1, 1
- Oxidoreduction of electron transfer metabolites: 1, 12
- rubber biosynthesis: 1, 1
- Alanine and Aspartate Metabolism: 1, 3
- Lipids: 1, 1
- heterolactic fermentation: 1, 1
- ATP biosynthesis: 1, 4
- Butanoate metabolism: 1, 6
- superpathway of methylglyoxal degradation: 1, 2
- Selenocompound metabolism: 1, 1
- pyruvate fermentation to hexanol (engineered): 1, 1
- pyruvate to cytochrome bo oxidase electron transfer: 1, 1
- L-valine degradation I: 1, 1
- Valine, leucine, and isoleucine metabolism: 1, 5
- Carbon fixation pathways in prokaryotes: 1, 4
- superpathway of cytosolic glycolysis (plants), pyruvate dehydrogenase and TCA cycle: 1, 3
- Channel-type facilitator: 1, 2
- Styrene degradation: 1, 3
- Inositol Metabolism: 1, 1
- Nucleotide Metabolism: 1, 1
- arsenic detoxification (mammals): 1, 1
- superpathway of histidine, purine, and pyrimidine biosynthesis: 1, 1
- Tryptophan metabolism: 1, 3
- Respiration: 1, 2
- superpathway of purine nucleotides de novo biosynthesis II: 1, 1
- pentose phosphate pathway (oxidative branch) I: 1, 1
- Fatty acid activation: 1, 5
- Threonine and Lysine Metabolism: 1, 0
- Teichoic acid biosynthesis: 1, 0
- Fatty acid synthesis: 1, 0
- superpathway of branched chain amino acid biosynthesis: 1, 0
- L-lysine biosynthesis I: 1, 0
- Carbon fixation in photosynthetic organisms: 1, 0

Biomass reaction GramNegativeBiomass auto biomass: 35.5403 H2O + 40.1102 ATP + 0.00309647 NAD + 0.00309647 NADP + 0.00309647 CoA + 0.00309647 FAD + 0.00309647 Pyridoxal phosphate + 0.00309647 S-Adenosyl-L-methionine + 0.219088 L-Glutamate + 0.00309647 Heme + 0.00309647 Mn2+ + 0.50987 Glycine + 0.00309647 Zn2+ + 0.427934 L-Alanine + 0.135407 GTP + 0.285438 L-Lysine + 0.200831 L-Aspartate + 0.00309647 GSH + 0.00309647 Sulfate + 0.246697 L-Arginine + 0.0841036 CTP + 0.219088 L-Glutamine + 0.179456 L-Serine + 0.00309647 TPP + 0.00309647 Cu2+ + 0.127801 L-Methionine + 0.0908319 UTP + 0.00309647 Ca2+ + 0.0472019 L-Tryptophan + 0.154519 L-Phenylalanine + 0.120677 L-Tyrosine + 0.0761465 L-Cysteine + 0.00309647 Tetrahydrofolate + 0.00309647 Cl- + 0.375389 L-Leucine + 0.0132639 dATP + 0.00309647 Putrescine + 0.0792636 L-Histidine + 0.184355 L-Proline + 0.200831 L-Asparagine + 0.00309647 Co2+ + 0.352233 L-Valine + 0.211073 L-Threonine + 0.00309647 Calomide + 0.00309647 10-Formyltetrahydrofolate + 0.00309647 K+ + 0.00309647 Riboflavin + 0.0187746 dGTP + 0.00309647 Mg + 0.00309647 Spermidine + 0.241799 L-Isoleucine + 0.00309647 5-Methyltetrahydrofolate + 0.0187746 dCTP + 0.0132639 TTP + 0.00309647 Siroheme + 0.0250106 Bactoprenyl diphosphate + 0.00309647 Fe2+ + 0.00309647 fe3 + 0.00309647 ACP + 0.00309647 2-Demethylmenaquinone 8 + 0.0250106 core oligosaccharide lipid A + 0.00309647 Menaquinone 8 + 0.010648 phosphatidylethanolamine dioctadecanoyl + 0.010648 Phosphatidylglycerol dioctadecanoyl + 0.00309647 Ubiquinone-8 + 0.0250106 Peptidoglycan polymer (n subunits) + 0.010648 Diisoheptadecanoylphosphatidylethanolamine + 0.010648 Dianteisoheptadecanoylphosphatidylethanolamine + 0.010648 Diisoheptadecanoylphosphatidylglycerol + 0.010648 Dianteisoheptadecanoylphosphatidylglycerol + 0.010648 Stearoylcardiolipin (B. subtilis) + 0.010648 Isoheptadecanoylcardiolipin (B. subtilis) + 0.010648 Anteisoheptadecanoylcardiolipin (B. subtilis) + Protein biosynthesis + DNA replication + RNA transcription => 40 ADP + 39.9969 Phosphate + 0.484595 PPi + 40 H+ + 0.00309647 Dimethylbenzimidazole + 0.00309647 Cobinamide + Biomass + 0.00309647 apo-ACP + 0.0250106 Peptidoglycan polymer (n-1 subunits)